ceramide and sphingolipid recycling and degradation (yeast) in an organism or community that the file does not name
Subsystem of Leptolyngbya_sp.O-77 (paromita98/RECONSTRUCTION-OF-GENOME-SCALE-METABOLIC-MODEL), a genome-scale metabolic model of an organism or community that the file does not name. It holds 56 reactions and 11 genes.

- H2O + NADP + 2,5-Dioxopentanoate <=> 2 H+ + 2-Oxoglutarate + NADPH in the cytosol. 2,5-dioxopentanoate:NADP+ 5-oxidoreductase (EC 1.2.1.26), encoded by NZ_AP017367_1_1610147_1608759 or NZ_AP017367_1_2937659_2939098 or NZ_AP017367_1_3377048_3378463 or NZ_AP017367_1_3406301_3404772 or NZ_AP017367_1_834829_833447. KEGG R00264; MetaNetX MNXR106443.
- H2O + NAD + Acetaldehyde => 2 H+ + NADH + Acetate in the cytosol. Acetaldehyde:NAD+ oxidoreductase (EC 1.2.1.5), encoded by NZ_AP017367_1_1610147_1608759 or NZ_AP017367_1_2937653_2939086 or NZ_AP017367_1_3377051_3378466 or NZ_AP017367_1_3406301_3404772 or NZ_AP017367_1_834829_833447. KEGG R00710; MetaNetX MNXR95749.
- 2 H+ + NADH + beta-Alanine <=> H2O + NAD + 3-Aminopropanal in the cytosol. 3-aminopropanal:NAD+ oxidoreductase (EC 1.2.1.5), encoded by NZ_AP017367_1_1610147_1608759 or NZ_AP017367_1_2937653_2939086 or NZ_AP017367_1_3377051_3378466 or NZ_AP017367_1_3406301_3404772 or NZ_AP017367_1_834844_833453. KEGG R00904; MetaNetX MNXR95748.
- ATP + CoA + Butyrate => PPi + H+ + AMP + Butyryl-CoA in the cytosol. Butanoate:CoA ligase (AMP-forming) (EC 6.2.1.2, 6.2.1.3), encoded by NZ_AP017367_1_2399742_2401505. KEGG R01176; MetaNetX MNXR106852.
- ATP + CoA + Palmitate => PPi + H+ + AMP + Palmitoyl-CoA in the cytosol. Palmitate:CoA ligase (AMP-forming) (EC 6.2.1.2, 6.2.1.3), encoded by NZ_AP017367_1_2399742_2401505. KEGG R01280; MetaNetX MNXR99153.
- H2O + NAD + D-Glyceraldehyde => 2 H+ + NADH + Glycerate in the cytosol. D-Glyceraldehyde:NAD+ oxidoreductase (EC 1.2.1.3, 1.1.1.70), encoded by NZ_AP017367_1_1610147_1608759 or NZ_AP017367_1_2937653_2939086 or NZ_AP017367_1_3377048_3378463 or NZ_AP017367_1_3406301_3404772 or NZ_AP017367_1_834829_833447. KEGG R01752; MetaNetX MNXR100310.
- H2O + NADP + 4-Aminobutanal => 2 H+ + NADPH + GABA in the cytosol. 4-Aminobutyraldehyde:NAD+ oxidoreductase (EC 1.2.1.3, 1.1.1.70), encoded by NZ_AP017367_1_1610147_1608759 or NZ_AP017367_1_2937653_2939086 or NZ_AP017367_1_3377048_3378463 or NZ_AP017367_1_3406301_3404772 or NZ_AP017367_1_834829_833447. KEGG R01986; MetaNetX MNXR94991.
- H2O + NAD + 4-Aminobutanal => 2 H+ + NADH + GABA in the cytosol. 4-aminobutanal:NAD+ 1-oxidoreductase (EC 1.2.1.19, 1.5.1.35), encoded by NZ_AP017367_1_1610147_1608759 or NZ_AP017367_1_2937653_2939086 or NZ_AP017367_1_3377048_3378463 or NZ_AP017367_1_3406301_3404772 or NZ_AP017367_1_834844_833453. KEGG R02549; MetaNetX MNXR95191.
- H2O + NAD + Indoleacetaldehyde <=> 2 H+ + NADH + Indoleacetate in the cytosol. Indole-3-acetaldehyde:NAD+ oxidoreductase (EC 1.2.1.3, 1.1.1.70), encoded by NZ_AP017367_1_1610147_1608759 or NZ_AP017367_1_2937653_2939086 or NZ_AP017367_1_3377048_3378463 or NZ_AP017367_1_3406301_3404772 or NZ_AP017367_1_834829_833447. KEGG R02678; MetaNetX MNXR95744.
- H2O + NAD + 2-Propyn-1-al <=> 2 H+ + NADH + Propynoate in the cytosol. 2-Propyn-1-al:NAD+ oxidoreductase (EC 1.2.1.3, 1.1.1.70), encoded by NZ_AP017367_1_1610147_1608759 or NZ_AP017367_1_2937653_2939086 or NZ_AP017367_1_3377048_3378463 or NZ_AP017367_1_3406301_3404772 or NZ_AP017367_1_834829_833447. KEGG R02940; MetaNetX MNXR107839.
- 2 H2O + NAD + Glucurone => 3 H+ + NADH + D-Glucarate in the cytosol. D-Glucuronolactone:NAD+ oxidoreductase (EC 1.2.1.3, 1.1.1.70), encoded by NZ_AP017367_1_1610147_1608759 or NZ_AP017367_1_2937653_2939086 or NZ_AP017367_1_3377048_3378463 or NZ_AP017367_1_3406301_3404772 or NZ_AP017367_1_834829_833447. KEGG R02957; MetaNetX MNXR95753.
- H2O + NAD + 4-Trimethylammoniobutanal <=> 2 H+ + NADH + gamma-butyrobetaine in the cytosol. 4-Trimethylammoniobutanal:NAD+ 1-oxidoreductase (EC 1.2.1.47), encoded by NZ_AP017367_1_1610186_1608744 or NZ_AP017367_1_2937653_2939086 or NZ_AP017367_1_3377036_3378457 or NZ_AP017367_1_3406301_3404772 or NZ_AP017367_1_834829_833447. KEGG R03283; MetaNetX MNXR108074.
- H2O + NAD + Protocatechuatealdehyde <=> 2 H+ + NADH + Homoprotocatechuate in the cytosol. 3,4-Dihydroxyphenylacetaldehyde:NAD+ oxidoreductase (EC 1.2.1.5), encoded by NZ_AP017367_1_1610147_1608759 or NZ_AP017367_1_2937653_2939086 or NZ_AP017367_1_3377051_3378466 or NZ_AP017367_1_3406301_3404772 or NZ_AP017367_1_834844_833453. KEGG R03300; MetaNetX MNXR94831.
- H2O + NAD + 3-Oxo-2-methylpropanoate <=> 2 H+ + NADH + Methylmalonate in the cytosol. (S)-Methylmalonate semialdehyde:NAD+ oxidoreductase (EC 1.2.1.3, 1.1.1.70), encoded by NZ_AP017367_1_1610147_1608759 or NZ_AP017367_1_2937653_2939086 or NZ_AP017367_1_3377048_3378463 or NZ_AP017367_1_3406301_3404772 or NZ_AP017367_1_834829_833447.
- H2O + NAD + Imidazole acetaldehyde <=> 2 H+ + NADH + 4-Imidazoleacetate in the cytosol. Imidazole acetaldehyde:NAD+ oxidoreductase (EC 1.2.1.3, 1.1.1.70), encoded by NZ_AP017367_1_1610147_1608759 or NZ_AP017367_1_2937653_2939086 or NZ_AP017367_1_3377048_3378463 or NZ_AP017367_1_3406301_3404772 or NZ_AP017367_1_834829_833447. KEGG R04065; MetaNetX MNXR95745.
- H2O + NAD + 3alpha,7alpha-Dihydroxy-5beta-cholestan-26-al <=> 2 H+ + NADH + 3alpha,7alpha-Dihydroxy-5beta-cholestanate in the cytosol. 3alpha,7alpha-Dihydroxy-5beta-cholestan-26-al:NAD+ oxidoreductase (EC 1.2.1.3, 1.1.1.70), encoded by NZ_AP017367_1_1610147_1608759 or NZ_AP017367_1_2937653_2939086 or NZ_AP017367_1_3377048_3378463 or NZ_AP017367_1_3406301_3404772 or NZ_AP017367_1_834829_833447. KEGG R04506; MetaNetX MNXR108934.
- H2O + NAD + 3,4-Dihydroxymandelaldehyde <=> 2 H+ + NADH + Dihydroxymandelic acid in the cytosol. 3,4-Dihydroxymandelaldehyde:NAD+ oxidoreductase (EC 1.2.1.5), encoded by NZ_AP017367_1_1610147_1608759 or NZ_AP017367_1_2937653_2939086 or NZ_AP017367_1_3377051_3378466 or NZ_AP017367_1_3406301_3404772 or NZ_AP017367_1_834829_833447. KEGG R04882; MetaNetX MNXR109188.
- H2O + NAD + 3-Methoxy-4-hydroxyphenylglycolaldehyde <=> 2 H+ + NADH + Vanillylmandelic acid in the cytosol. 3-Methoxy-4-hydroxyphenylglycolaldehyde:NAD+ oxidoreductase (EC 1.2.1.5), encoded by NZ_AP017367_1_1610147_1608759 or NZ_AP017367_1_2937653_2939086 or NZ_AP017367_1_3377051_3378466 or NZ_AP017367_1_3406301_3404772 or NZ_AP017367_1_834829_833447. KEGG R04891; MetaNetX MNXR109196.
- H2O + NAD + 5-Hydroxyindoleacetaldehyde <=> 2 H+ + NADH + 5-Hydroxyindoleacetate in the cytosol. 5-Hydroxyindoleacetaldehyde:NAD+ oxidoreductase (EC 1.2.1.3, 1.1.1.70), encoded by NZ_AP017367_1_1610147_1608759 or NZ_AP017367_1_2937653_2939086 or NZ_AP017367_1_3377048_3378463 or NZ_AP017367_1_3406301_3404772 or NZ_AP017367_1_834829_833447. KEGG R04903; MetaNetX MNXR109205.
- H2O + NAD + N4-Acetylaminobutanal <=> 2 H+ + NADH + 4-Acetamidobutanoate in the cytosol. N4-Acetylaminobutanal:NAD+ oxidoreductase (EC 1.2.1.3, 1.1.1.70), encoded by NZ_AP017367_1_1610147_1608759 or NZ_AP017367_1_2937653_2939086 or NZ_AP017367_1_3377048_3378463 or NZ_AP017367_1_3406301_3404772 or NZ_AP017367_1_834829_833447. KEGG R05050; MetaNetX MNXR101805.
- H2O + NAD + 2-Chloroethanal <=> 2 H+ + NADH + Chloroacetic acid in the cytosol. Chloroacetaldehyde:NAD+ oxidoreductase (EC 1.2.1.3, 1.1.1.70), encoded by NZ_AP017367_1_1610147_1608759 or NZ_AP017367_1_2937653_2939086 or NZ_AP017367_1_3377048_3378463 or NZ_AP017367_1_3406301_3404772 or NZ_AP017367_1_834829_833447. KEGG R05286; MetaNetX MNXR109457.
- H2O + NAD + Perillaldehyde <=> 2 H+ + NADH + Perillic acid in the cytosol. Aldehyde:NAD+ oxidoreductase (EC 1.2.1.3, 1.1.1.70), encoded by NZ_AP017367_1_1610147_1608759 or NZ_AP017367_1_2937653_2939086 or NZ_AP017367_1_3377048_3378463 or NZ_AP017367_1_3406301_3404772 or NZ_AP017367_1_834829_833447. KEGG R06366; MetaNetX MNXR110183.
- ATP + CoA + fa1 => PPi + AMP + fa1coa in the cytosol. FACOAL140(ISO) (EC 6.2.1.2, 6.2.1.3), encoded by NZ_AP017367_1_2399742_2401505.
- ATP + CoA + fa4 => PPi + AMP + fa4coa in the cytosol. FACOAL150(anteiso) (EC 6.2.1.2, 6.2.1.3), encoded by NZ_AP017367_1_2399742_2401505.
- ATP + CoA + fa3 => PPi + AMP + fa3coa in the cytosol. FACOAL150(ISO) (EC 6.2.1.2, 6.2.1.3), encoded by NZ_AP017367_1_2399742_2401505.
- ATP + CoA + fa6 => PPi + AMP + fa6coa in the cytosol. FACOAL160(ISO) (EC 6.2.1.2, 6.2.1.3), encoded by NZ_AP017367_1_2399742_2401505.
- ATP + CoA + fa12 => PPi + AMP + fa12coa in the cytosol. FACOAL170(anteiso) (EC 6.2.1.2, 6.2.1.3), encoded by NZ_AP017367_1_2399742_2401505.
- ATP + CoA + fa11 => PPi + AMP + fa11coa in the cytosol. FACOAL170(ISO) (EC 6.2.1.2, 6.2.1.3), encoded by NZ_AP017367_1_2399742_2401505.
- ATP + CoA + Myristic acid => PPi + H+ + AMP + Myristoyl-CoA in the cytosol. acyl-coenzyme A ligase (EC 6.2.1.2, 6.2.1.3), encoded by NZ_AP017367_1_2399742_2401505.
- ATP [cytosol] + CoA [cytosol] + H+ [extracellular space] + Decanoate [extracellular space] => PPi [cytosol] + 2 H+ [cytosol] + AMP [cytosol] + Decanoyl-CoA [cytosol]. fatty-acid-CoA ligase (decanoate transport via vectoral Co-A coupling) (EC 6.2.1.2, 6.2.1.3), encoded by NZ_AP017367_1_2399742_2401505.
- ATP [cytosol] + CoA [cytosol] + H+ [extracellular space] + ddca [extracellular space] => PPi [cytosol] + 2 H+ [cytosol] + AMP [cytosol] + Lauroyl-CoA [cytosol]. fatty-acid-CoA ligase (dodecanoate transport via vectoral Co-A coupling) (EC 6.2.1.2, 6.2.1.3), encoded by NZ_AP017367_1_2399742_2401505.
- ATP [cytosol] + CoA [cytosol] + H+ [extracellular space] + Myristic acid [extracellular space] => PPi [cytosol] + 2 H+ [cytosol] + AMP [cytosol] + Myristoyl-CoA [cytosol]. fatty-acid-CoA ligase (tetradecanoate transport via vectoral Co-A coupling) (EC 6.2.1.2, 6.2.1.3), encoded by NZ_AP017367_1_2399742_2401505.
- ATP [cytosol] + CoA [cytosol] + H+ [extracellular space] + tetradecenoate [extracellular space] => PPi [cytosol] + H+ [cytosol] + AMP [cytosol] + Tetradecenoyl-CoA [cytosol]. fatty-acid-CoA ligase (tetradecenoate transport via vectoral Co-A coupling) (EC 6.2.1.2, 6.2.1.3), encoded by NZ_AP017367_1_2399742_2401505.
- ATP [cytosol] + CoA [cytosol] + H+ [extracellular space] + Palmitate [extracellular space] => PPi [cytosol] + 2 H+ [cytosol] + AMP [cytosol] + Palmitoyl-CoA [cytosol]. fatty-acid-CoA ligase (hexadecanoate transport via vectoral Co-A coupling) (EC 6.2.1.2, 6.2.1.3), encoded by NZ_AP017367_1_2399742_2401505.
- ATP [cytosol] + CoA [cytosol] + H+ [extracellular space] + hexadecenoate [extracellular space] => PPi [cytosol] + H+ [cytosol] + AMP [cytosol] + Hexadecenoyl-CoA [cytosol]. fatty-acid-CoA ligase (hexadecenoate transport via vectoral Co-A coupling) (EC 6.2.1.2, 6.2.1.3), encoded by NZ_AP017367_1_2399742_2401505.
- ATP [cytosol] + CoA [cytosol] + H+ [extracellular space] + ocdca [extracellular space] => PPi [cytosol] + 2 H+ [cytosol] + AMP [cytosol] + strcoa [cytosol]. fatty-acid-CoA ligase (octadecanoate transport via vectoral Co-A coupling) (EC 6.2.1.2, 6.2.1.3), encoded by NZ_AP017367_1_2399742_2401505.
- ATP [cytosol] + CoA [cytosol] + H+ [extracellular space] + octadecenoate [extracellular space] => PPi [cytosol] + H+ [cytosol] + AMP [cytosol] + Octadecenoyl-CoA [cytosol]. fatty-acid-CoA ligase (octadecenoate transport via vectoral Co-A coupling) (EC 6.2.1.2, 6.2.1.3), encoded by NZ_AP017367_1_2399742_2401505.
- ATP [cytosol] + CoA [cytosol] + H+ [extracellular space] + Hexanoate [extracellular space] => PPi [cytosol] + 2 H+ [cytosol] + AMP [cytosol] + Hexanoyl-CoA [cytosol]. fatty-acid-CoA ligase (hexanoate transport via vectoral Co-A coupling) (EC 6.2.1.2, 6.2.1.3), encoded by NZ_AP017367_1_2399742_2401505.
- ATP [cytosol] + CoA [cytosol] + H+ [extracellular space] + octanoate [extracellular space] => PPi [cytosol] + 2 H+ [cytosol] + AMP [cytosol] + Octanoyl-CoA [cytosol]. fatty-acid-CoA ligase (octanoate transport via vectoral Co-A coupling) (EC 6.2.1.2, 6.2.1.3), encoded by NZ_AP017367_1_2399742_2401505.
- ATP + CoA + octadecynoate => PPi + AMP + Octadecynoyl-CoA in the cytosol. fatty-acid--CoA ligase (octadecynoate) (EC 6.2.1.2, 6.2.1.3), encoded by NZ_AP017367_1_2399742_2401505.
- ATP + CoA + ocdca => PPi + H+ + AMP + strcoa in the cytosol. acyl-coenzyme A ligase (EC 6.2.1.2, 6.2.1.3), encoded by NZ_AP017367_1_2399742_2401505. MetaNetX MNXR99164.
- ATP + CoA + ddca => PPi + H+ + AMP + Lauroyl-CoA in the cytosol. acyl-coenzyme A ligase (EC 6.2.1.2, 6.2.1.3), encoded by NZ_AP017367_1_2399742_2401505. MetaNetX MNXR120051.
- ATP + CoA + Decanoate => PPi + H+ + AMP + Decanoyl-CoA in the cytosol. fatty-acid--CoA ligase (decanoate), peroxisomal (EC 6.2.1.2, 6.2.1.3), encoded by NZ_AP017367_1_2399742_2401505. MetaNetX MNXR118203.
- H2O + NAD + octanal <=> 2 H+ + NADH + octanoate in the cytosol. 1-octanal dehydrogenase (NAD+) (EC 1.2.1.3, 1.1.1.70), encoded by NZ_AP017367_1_1610147_1608759 or NZ_AP017367_1_2937653_2939086 or NZ_AP017367_1_3377048_3378463 or NZ_AP017367_1_3406301_3404772 or NZ_AP017367_1_834829_833447. MetaNetX MNXR95760.
- ATP + CoA + octanoate => PPi + H+ + AMP + Octanoyl-CoA in the cytosol. octanoyl-CoA ligase (EC 6.2.1.2, 6.2.1.3), encoded by NZ_AP017367_1_2399742_2401505. MetaNetX MNXR99205.
- H2O + NAD + 1-Octanal <=> 2 H+ + NADH + octanoate in the cytosol. fatty aldehyde dehydrogenase (EC 1.2.1.3, 1.1.1.70), encoded by NZ_AP017367_1_1610147_1608759 or NZ_AP017367_1_2937653_2939086 or NZ_AP017367_1_3377048_3378463 or NZ_AP017367_1_3406301_3404772 or NZ_AP017367_1_834829_833447.
- ATP + CoA + Fatty acid (Iso-C16:1) <=> PPi + H+ + AMP + Iso-C16:1 CoA in the cytosol. fatty-acid--CoA ligase (Iso-C16:1) (EC 6.2.1.2, 6.2.1.3), encoded by NZ_AP017367_1_2399742_2401505.
- ATP + CoA + Fatty acid (Anteiso-C17:1) <=> PPi + H+ + AMP + Anteiso-C17:1 CoA in the cytosol. fatty-acid--CoA ligase (anteiso-C17:1) (EC 6.2.1.2, 6.2.1.3), encoded by NZ_AP017367_1_2399742_2401505.
- ATP + CoA + Fatty acid (Iso-C17:1) <=> PPi + H+ + AMP + Iso-C17:1 CoA in the cytosol. fatty-acid--CoA ligase (Iso-C17:1) (EC 6.2.1.2, 6.2.1.3), encoded by NZ_AP017367_1_2399742_2401505.
- ATP + CoA + fa1 => PPi + AMP + Iso-C14:0 CoA in the cytosol. fatty-acid--CoA ligase (Iso-C14:0) (EC 6.2.1.2, 6.2.1.3), encoded by NZ_AP017367_1_2399742_2401505.
- ATP + CoA + fa4 => PPi + AMP + Anteiso-C15:0 CoA in the cytosol. fatty-acid--CoA ligase (anteiso-C15:0) (EC 6.2.1.2, 6.2.1.3), encoded by NZ_AP017367_1_2399742_2401505.
- ATP + CoA + fa3 => PPi + AMP + Iso-C15:0 CoA in the cytosol. fatty-acid--CoA ligase (Iso-C15:0) (EC 6.2.1.2, 6.2.1.3), encoded by NZ_AP017367_1_2399742_2401505.
- ATP + CoA + fa6 => PPi + AMP + Iso-C16:0 CoA in the cytosol. fatty-acid--CoA ligase (Iso-C16:0) (EC 6.2.1.2, 6.2.1.3), encoded by NZ_AP017367_1_2399742_2401505.
- ATP + CoA + fa11 => PPi + AMP + Iso-C17:0 CoA in the cytosol. fatty-acid--CoA ligase (Iso-C17:0) (EC 6.2.1.2, 6.2.1.3), encoded by NZ_AP017367_1_2399742_2401505.
- ATP + CoA + Oleate => PPi + H+ + AMP + cis-octadec-9-enoyl-coa in the cytosol. acyl coa transferase (c18:1(c9)) (EC 6.2.1.2, 6.2.1.3), encoded by NZ_AP017367_1_2399742_2401505. MetaNetX MNXR122919.
- H2O + NAD + 3-Butyn-1-al <=> 2 H+ + NADH + 3-Butynoate in the cytosol. 3-Butyn-1-al:NAD+ oxidoreductase (EC 1.2.1.3, 1.1.1.70), encoded by NZ_AP017367_1_1610147_1608759 or NZ_AP017367_1_2937653_2939086 or NZ_AP017367_1_3377048_3378463 or NZ_AP017367_1_3406301_3404772 or NZ_AP017367_1_834829_833447.

Genes: NZ_AP017367_1_1610147_1608759, NZ_AP017367_1_2937659_2939098, NZ_AP017367_1_3377048_3378463, NZ_AP017367_1_3406301_3404772, NZ_AP017367_1_834829_833447, NZ_AP017367_1_2937653_2939086, NZ_AP017367_1_3377051_3378466, NZ_AP017367_1_834844_833453, NZ_AP017367_1_2399742_2401505, NZ_AP017367_1_1610186_1608744, NZ_AP017367_1_3377036_3378457